One subsystem of Faecimonas_intestinavium_corn_gapFilled_adapted (ParkinsonLab/Chicken_microbiome), a genome-scale metabolic model of an organism or community that the file does not name: 3 reactions and 1 gene.

- H+ + NADH + Maleylacetate -> NAD + 3-Oxoadipate in the cytosol. 3-oxoadipate:NAD+ oxidoreductase (EC 1.3.1.32), encoded by k141_595_5777_7201. KEGG R02988; MetaNetX MNXR107871.
- H+ + NADPH + Maleylacetate -> NADP + 3-Oxoadipate in the cytosol. 3-oxoadipate:NADP+ oxidoreductase (EC 1.3.1.32), encoded by k141_595_5777_7201. KEGG R02989; MetaNetX MNXR107872.
- H+ + NADH + 5-Methylmaleylacetate -> NAD + 2-Methyl-3-oxoadipate in the cytosol. maleylacetate reductase (EC 1.3.1.32), encoded by k141_595_5777_7201.

Subsystem: 3,4,6-trichlorocatechol degradation